Pathway: Selenocompound metabolism - Curtobacterium sp. YC1
KEGG pathway cuy00450
Organism: Curtobacterium sp. YC1 (Prokaryotes > Bacteria > Actinomycetota > Curtobacterium)
Derived from the reference map by orthology, which does not show that the pathway is active here.
Only part of this genome's gene assignments is listed here.
Class: Metabolism > Metabolism of other amino acids

[Reactions]
  L-Selenocystathionine => Selenohomocysteine. L-Selenocystathionine + H2O <=> Selenohomocysteine + Ammonia + Pyruvate (R04941, EC 4.4.1.13). Catalysed by cysteine-S-conjugate beta-lyase: I8920_14030.
  Selenite => Hydrogen selenide. Hydrogen selenide + 3 NADP+ + 3 H2O <=> Selenite + 3 NADPH + 5 H+ (R03596, EC 1.8.1.9). Catalysed by thioredoxin reductase (NADPH): trxB (I8920_15630).
  Methylselenic acid => Methaneselenol. 2 NADPH + 2 H+ + Methylselenic acid <=> 2 NADP+ + 2 H2O + Methaneselenol (R09372, EC 1.8.1.9). Catalysed by thioredoxin reductase (NADPH): trxB.
